One subsystem of Salmonella typhimurium LT2 (ModelSEED/ProjectNotebooks), a genome-scale metabolic model of Salmonella enterica subsp. enterica serovar Typhimurium str. LT2: 14 reactions and 13 genes.
The model file names no subsystems; reactions are grouped by the subsystem or pathway that their identifiers have in BiGG, VMH, KEGG or MetaCyc, so a group may be only a fragment of its pathway.

reaction | equation | compartment | EC | gene rule | PMID
N-Acetyl-D-glucosamine-6-phosphate amidohydrolase | N-Acetyl-D-glucosamine 6-phosphate + H2O ⇌ D-Glucosamine phosphate + Acetate | cytosol | 3.5.1.25 | peg_656 | -
D-Glucosamine-6-phosphate ketol-isomerase(deaminating) | H2O + D-Glucosamine phosphate → NH3 + D-fructose-6-phosphate | cytosol | 3.5.99.6 | peg_657 | -
D-Glucosamine 1-phosphate 1,6-phosphomutase | D-Glucosamine1-phosphate ⇌ D-Glucosamine phosphate | cytosol | 5.4.2.10 | peg_3181 | -
Acetyl-CoA:D-glucosamine-1-phosphate N-acetyltransferase | Acetyl-CoA + D-Glucosamine1-phosphate → CoA + N-Acetyl-D-glucosamine1-phosphate + H+ | cytosol | 2.3.1.157 | peg_3735 | -
UTP:N-acetyl-alpha-D-glucosamine-1-phosphate uridylyltransferase | UTP + N-Acetyl-D-glucosamine1-phosphate ⇌ UDP-N-acetylglucosamine + PPi | cytosol | 2.7.7.23 | peg_3735 | -
Phosphoenolpyruvate:UDP-N-acetyl-D-glucosamine | Phosphoenolpyruvate + UDP-N-acetylglucosamine ⇌ Phosphate + UDP-N-acetylglucosamine enolpyruvate + H+ | cytosol | 2.5.1.7 | peg_3193 | -
UDP-N-acetylmuramate:NADP+ oxidoreductase | NADPH + UDP-N-acetylglucosamine enolpyruvate + H+ → UDP-MurNAc + NADP | cytosol | 1.1.1.158, 1.3.1.98 | peg_3984 | -
UDP-N-acetyl-D-glucosamine 2-epimerase | H2O + UDP-N-acetylglucosamine ⇌ UDP + N-Acetyl-D-mannosamine | cytosol | 3.2.1.183, 5.1.3.14 | peg_3784 | -
N-Acetylneuraminate pyruvate-lyase | Neu5Ac ⇌ N-Acetyl-D-mannosamine + Pyruvate | cytosol | 2.7.1.59, 4.1.3.3, 4.2.1.66 | peg_3225 | -
ATP:N-acyl-D-mannosamine 6-phosphotransferase | N-Acetyl-D-mannosamine + ATP ⇌ ADP + N-Acetylmannosamine 6-phosphate | cytosol | 2.7.1.60 | peg_3222 | -
N-Acetyl-D-glucosamine 6-phosphate 2-epimerase | N-Acetyl-D-glucosamine 6-phosphate ⇌ N-Acetylmannosamine 6-phosphate | cytosol | 5.1.3.9 | peg_3223 or peg_1092 | -
UDP-N-acetyl-D-glucosamine 4-epimerase | UDP-N-acetylglucosamine ⇌ UDP-N-acetyl-D-galactosamine | cytosol | 5.1.3.2, 5.1.3.7 | peg_743 | -
UDP-N-acetyl-D-glucosamine 2-epimerase | UDP-N-acetylglucosamine ⇌ UDP-N-acetyl-D-mannosamine | cytosol | 5.1.3.14 | peg_3784 | -
CDPglucose 4,6-hydro-lyase | CDP-glucose → H2O + CDP-4-dehydro-6-deoxy-D-glucose | cytosol | 4.2.1.45 | peg_2016 | -

Subsystem: Amino sugar and nucleotide sugar metabolism